Cardiolipin Biosynthesis CL(18:1(11Z)/22:6(4Z,7Z,10Z,13Z,16Z,19Z)/22:6(4Z,7Z,10Z,13Z,16Z,19Z)/22:6(4Z,7Z,10Z,13Z,16Z,19Z)) (SMP0079088, PW080104)

Organism: Bos taurus
Category: Metabolite Pathway / Metabolic
Propagated by homology from SMP0028890

Steps:
1. NADH + Dihydroxyacetone phosphate + Hydrogen Ion => NAD + Glycerol 3-phosphate; catalysed by Glycerol-3-phosphate dehydrogenase [NAD(+)], cytoplasmic (GPD1)
2. Glycerol 3-phosphate + cis-Vaccenoyl-CoA => Coenzyme A + LPA(18:1(11Z)/0:0); catalysed by Dihydroxyacetone phosphate acyltransferase (GNPAT)
3. Docosahexaenoyl-CoA + LPA(18:1(11Z)/0:0) => Coenzyme A + PA(18:1(11Z)/22:6(4Z,7Z,10Z,13Z,16Z,19Z)); catalysed by 1-acyl-sn-glycerol-3-phosphate acyltransferase delta (AGPAT4)
4. Transport: PA(18:1(11Z)/22:6(4Z,7Z,10Z,13Z,16Z,19Z)) [Mitochondrial Outer Membrane] => PA(18:1(11Z)/22:6(4Z,7Z,10Z,13Z,16Z,19Z)) [Mitochondrial Inner Membrane]
5. Cytidine triphosphate + PA(18:1(11Z)/22:6(4Z,7Z,10Z,13Z,16Z,19Z)) => CDP-DG(18:1(11Z)/22:6(4Z,7Z,10Z,13Z,16Z,19Z)) + Pyrophosphate; catalysed by Phosphatidate cytidylyltransferase 2 (CDS2); EC 2.7.7.41
6. CDP-DG(18:1(11Z)/22:6(4Z,7Z,10Z,13Z,16Z,19Z)) + Glycerol 3-phosphate => Cytidine monophosphate + PGP(18:1(11Z)/22:6(4Z,7Z,10Z,13Z,16Z,19Z)); catalysed by CDP-diacylglycerol--glycerol-3-phosphate 3-phosphatidyltransferase, mitochondrial (PGS1); EC 2.7.8.5
7. Water + PGP(18:1(11Z)/22:6(4Z,7Z,10Z,13Z,16Z,19Z)) => Phosphate + PG(18:1(11Z)/22:6(4Z,7Z,10Z,13Z,16Z,19Z)); catalysed by Protein tyrosine phosphatase, mitochondrial 1 (PTPMT1)
8. CDP-DG(22:6(4Z,7Z,10Z,13Z,16Z,19Z)/22:6(4Z,7Z,10Z,13Z,16Z,19Z)) + PG(18:1(11Z)/22:6(4Z,7Z,10Z,13Z,16Z,19Z)) => Cytidine monophosphate + CL(18:1(11Z)/22:6(4Z,7Z,10Z,13Z,16Z,19Z)/22:6(4Z,7Z,10Z,13Z,16Z,19Z)/22:6(4Z,7Z,10Z,13Z,16Z,19Z)); catalysed by CRLS1 protein (CRLS1)

Linked pathways:
Glycolysis via Dihydroxyacetone phosphate

Proteins:
Glycerol-3-phosphate dehydrogenase [NAD(+)], cytoplasmic (GPD1, Q5EA88); Phosphatidate cytidylyltransferase 2 (CDS2, A0JNC1); Dihydroxyacetone phosphate acyltransferase (GNPAT, A4IF87); CDP-diacylglycerol--glycerol-3-phosphate 3-phosphatidyltransferase, mitochondrial (PGS1, Q2KJ28); CRLS1 protein (CRLS1, A5PJS7); Protein tyrosine phosphatase, mitochondrial 1 (PTPMT1, Q2NKZ7); 1-acyl-sn-glycerol-3-phosphate acyltransferase delta (AGPAT4, Q5E9R2)

Metabolites:
CDP-DG(18:1(11Z)/22:6(4Z,7Z,10Z,13Z,16Z,19Z)); CDP-DG(22:6(4Z,7Z,10Z,13Z,16Z,19Z)/22:6(4Z,7Z,10Z,13Z,16Z,19Z)); CL(18:1(11Z)/22:6(4Z,7Z,10Z,13Z,16Z,19Z)/22:6(4Z,7Z,10Z,13Z,16Z,19Z)/22:6(4Z,7Z,10Z,13Z,16Z,19Z)); Coenzyme A; Cytidine monophosphate; Cytidine triphosphate; Dihydroxyacetone phosphate; Docosahexaenoyl-CoA; Glycerol 3-phosphate; Hydrogen Ion; LPA(18:1(11Z)/0:0); NAD; NADH; PA(18:1(11Z)/22:6(4Z,7Z,10Z,13Z,16Z,19Z)); PG(18:1(11Z)/22:6(4Z,7Z,10Z,13Z,16Z,19Z)); PGP(18:1(11Z)/22:6(4Z,7Z,10Z,13Z,16Z,19Z)); Phosphate; Pyrophosphate; Water; cis-Vaccenoyl-CoA

Summary:
Cardiolipin (CL) is an important component of the inner mitochondrial membrane where it constitutes about 20% of the total lipid composition. It is essential for the optimal function of numerous enzymes that are involved in mitochondrial energy metabolism. (Wikipedia) Cardiolipin biosynthesis occurs mainly in the mitochondria, but there also exists an alternative synthesis route for CDP-diacylglycerol that takes place in the endoplasmic reticulum. This second route may supplement this pathway. All membrane-localized enzymes are coloured dark green in the image. First, dihydroxyacetone phosphate (or glycerone phosphate) from glycolysis is used by the cytosolic enzyme glycerol-3-phosphate dehydrogenase [NAD(+)] to synthesize sn-glycerol 3-phosphate. Second, the mitochondrial outer membrane enzyme glycerol-3-phosphate acyltransferase esterifies an acyl-group to the sn-1 position of sn-glycerol 3-phosphate to form 1-acyl-sn-glycerol 3-phosphate (lysophosphatidic acid or LPA). Third, the enzyme 1-acyl-sn-glycerol-3-phosphate acyltransferase converts LPA into phosphatidic acid (PA or 1,2-diacyl-sn-glycerol 3-phosphate) by esterifying an acyl-group to the sn-2 position of the glycerol backbone. PA is then transferred to the inner mitochondrial membrane to continue cardiolipin synthesis. Fourth, magnesium-dependent phosphatidate cytidylyltransferase catalyzes the conversion of PA into CDP-diacylglycerol. Fifth, CDP-diacylglycerol--glycerol-3-phosphate 3-phosphatidyltransferase synthesizes phosphatidylglycerophosphate (PGP). Sixth, phosphatidylglycerophosphatase and protein-tyrosine phosphatase dephosphorylates PGP to form phosphatidylglycerol (PG). Last, cardiolipin synthase catalyzes the synthesis of cardiolipin by transferring a phosphatidyl group from a second CDP-diacylglycerol to PG. It requires a divalent metal cation cofactor.

References:
PMID 22409430, PMID 16305752, PMID 19393038